Pyrimidine metabolism - Chlamydia trachomatis F/SWFPminus
KEGG pathway ctfw00240
Organism: Chlamydia trachomatis F/SWFPminus (Prokaryotes > Bacteria > Chlamydiota > Chlamydia)
Genes are placed on KEGG's reference pathway by orthology. The organism may not use every step.
Class: Metabolism > Nucleotide metabolism

[Pyrimidine ribonucleotide biosynthesis, UMP => UDP/UTP,CDP/CTP (module M00052, complete in this genome)]
Step 1: UMP <=> UDP. ATP + UMP <=> ADP + UDP (R00158, EC 2.7.4.22). Catalysed by uridylate kinase: pyrH (SWFP_7391).
Step 2: UDP <=> UTP. ATP + UDP <=> ADP + UTP (R00156, EC 2.7.4.6). Catalysed by nucleoside-diphosphate kinase: ndk (SWFP_5441).
Step 3: UTP => CTP. ATP + UTP + Ammonia <=> ADP + Orthophosphate + CTP (R00571, EC 6.3.4.2). Catalysed by CTP synthase: pyrG (SWFP_1931). Alternatively: ATP + UTP + L-Glutamine + H2O <=> ADP + Orthophosphate + CTP + L-Glutamate (R00573, EC 6.3.4.2). Catalysed by CTP synthase: pyrG.
Step 4: CTP <=> CDP. ATP + CDP <=> ADP + CTP (R00570, EC 2.7.4.6). Catalysed by nucleoside-diphosphate kinase: ndk.

[Deoxyribonucleotide biosynthesis, ADP/GDP/CDP/UDP => dATP/dGTP/dCTP/dUTP (module M00053, complete in this genome)]
Step 1: ADP => dADP. dADP + Thioredoxin disulfide + H2O <=> Thioredoxin + ADP (R02017, EC 1.17.4.1). Catalysed by ribonucleoside-diphosphate reductase alpha chain: nrdA (SWFP_9091); ribonucleoside-diphosphate reductase beta chain: nrdB (SWFP_9101).
Step 2: dADP => dATP. ATP + dADP <=> ADP + dATP (R01137, EC 2.7.4.6). Catalysed by nucleoside-diphosphate kinase: ndk.
Step 3: New starting compound: GDP => dGDP. dGDP + Thioredoxin disulfide + H2O <=> GDP + Thioredoxin (R02019, EC 1.17.4.1). Catalysed by ribonucleoside-diphosphate reductase alpha chain: nrdA; ribonucleoside-diphosphate reductase beta chain: nrdB.
Step 4: dGDP => dGTP. ATP + dGDP <=> ADP + dGTP (R01857, EC 2.7.4.6). Catalysed by nucleoside-diphosphate kinase: ndk.
Step 5: New starting compound: CDP => dCDP. dCDP + Thioredoxin disulfide + H2O <=> Thioredoxin + CDP (R02024, EC 1.17.4.1). Catalysed by ribonucleoside-diphosphate reductase alpha chain: nrdA; ribonucleoside-diphosphate reductase beta chain: nrdB.
Step 6: dCDP <=> dCTP. ATP + dCDP <=> ADP + dCTP (R02326, EC 2.7.4.6). Catalysed by nucleoside-diphosphate kinase: ndk.
Step 7: New starting compound: UDP => dUDP. dUDP + Thioredoxin disulfide + H2O <=> Thioredoxin + UDP (R02018, EC 1.17.4.1). Catalysed by ribonucleoside-diphosphate reductase alpha chain: nrdA; ribonucleoside-diphosphate reductase beta chain: nrdB.
Step 8: dUDP <=> dUTP. ATP + dUDP <=> ADP + dUTP (R02331, EC 2.7.4.6). Catalysed by nucleoside-diphosphate kinase: ndk.

[Pyrimidine deoxyribonucleotide biosynthesis, UDP => dTTP (module M00938, partly present)]
Step 1: UDP => dUDP. Reaction R02018 (nrdA, nrdB), as in step 7 of module M00053.
Step 2: dUDP <=> dUTP. Reaction R02331 (ndk), as in step 8 of module M00053.
Step 3: dUTP => dUMP. dUTP + H2O <=> dUMP + Diphosphate (R02100, EC 3.6.1.23). Catalysed by dUTP diphosphatase: dut (SWFP_3111).
Step 4: dUMP => dTMP. Reaction R02101 or R06613. No gene is listed for this step.
Step 5: dTMP => dTDP. ATP + dTMP <=> ADP + dTDP (R02094, EC 2.7.4.9). Catalysed by dTMP kinase: tdk (SWFP_1981).
Step 6: dTDP <=> dTTP. ATP + dTDP <=> ADP + dTTP (R02093, EC 2.7.4.6). Catalysed by nucleoside-diphosphate kinase: ndk.

[Further reactions]
  UMP => Uridine. UMP + H2O <=> Uridine + Orthophosphate (R00963, EC 3.1.3.5). Catalysed by 5'/3'-nucleotidase: surE (SWFP_2301).
  dUMP => dUDP. ATP + dUMP <=> ADP + dUDP (R02098, EC 2.7.4.9). Catalysed by dTMP kinase: tdk.
  dUMP => Deoxyuridine. dUMP + H2O <=> Deoxyuridine + Orthophosphate (R02102, EC 3.1.3.5). Catalysed by 5'/3'-nucleotidase: surE.
  dTMP => Thymidine. dTMP + H2O <=> Thymidine + Orthophosphate (R01569, EC 3.1.3.5). Catalysed by 5'/3'-nucleotidase: surE.
  dTTP => dTMP. dTTP + H2O <=> dTMP + Diphosphate (R11323, EC 3.6.1.-). Catalysed by nucleoside triphosphate pyrophosphatase: SWFP_3751.
  UTP => UMP. UTP + H2O <=> UMP + Diphosphate (R00662, EC 3.6.1.-). Catalysed by nucleoside triphosphate pyrophosphatase: SWFP_3751.
  CTP => CMP. CTP + H2O <=> CMP + Diphosphate (R00515, EC 3.6.1.-). Catalysed by nucleoside triphosphate pyrophosphatase: SWFP_3751.
  CMP => Cytidine. CMP + H2O <=> Cytidine + Orthophosphate (R00511, EC 3.1.3.5). Catalysed by 5'/3'-nucleotidase: surE.
  CMP <=> CDP. ATP + CMP <=> ADP + CDP (R00512, EC 2.7.4.25). Catalysed by CMP/dCMP kinase: cmk (SWFP_4871).
  dCMP => Deoxycytidine. dCMP + H2O <=> Deoxycytidine + Orthophosphate (R01664, EC 3.1.3.5). Catalysed by 5'/3'-nucleotidase: surE.
  dCMP <=> dCDP. ATP + dCMP <=> ADP + dCDP (R01665, EC 2.7.4.25). Catalysed by CMP/dCMP kinase: cmk.
  2'-Deoxy-5-hydroxymethylcytidine-5'-diphosphate => 2'-Deoxy-5-hydroxymethylcytidine-5'-triphosphate. 2'-Deoxy-5-hydroxymethylcytidine-5'-diphosphate + ATP <=> 2'-Deoxy-5-hydroxymethylcytidine-5'-triphosphate + ADP (R00139, EC 2.7.4.6). Catalysed by nucleoside-diphosphate kinase: ndk.
  dCTP => dUTP. dCTP + H2O <=> dUTP + Ammonia (R02325, EC 3.5.4.13). Catalysed by dCTP deaminase: dcd (SWFP_0421).
  3'-UMP => Uridine. 3'-UMP + H2O <=> Uridine + Orthophosphate (R01877, EC 3.1.3.6). Catalysed by 5'/3'-nucleotidase: surE.
  3'-CMP => Cytidine. 3'-CMP + H2O <=> Cytidine + Orthophosphate (R02370, EC 3.1.3.6). Catalysed by 5'/3'-nucleotidase: surE.

[Modules complete in this genome]
  Pyrimidine ribonucleotide biosynthesis, UMP => UDP/UTP,CDP/CTP (M00052)
  Deoxyribonucleotide biosynthesis, ADP/GDP/CDP/UDP => dATP/dGTP/dCTP/dUTP (M00053)
